C5-Branched dibasic acid metabolism - Histophilus somni 129PT
KEGG pathway hso00660
Organism: Histophilus somni 129PT (Prokaryotes > Bacteria > other Gammaproteobacteria > Histophilus)
Genes are placed on KEGG's reference pathway by orthology. The organism may not use every step.
Class: Metabolism > Carbohydrate metabolism

[Isoleucine biosynthesis, pyruvate => 2-oxobutanoate (module M00535, partly present)]
1. Pyruvate => (R)-2-Methylmalate. Reaction R07399. No gene is listed for this step.
2. (R)-2-Methylmalate <=> 2-Methylmaleate. (R)-2-Methylmalate <=> 2-Methylmaleate + H2O (R03896, EC 4.2.1.35). Catalysed by 3-isopropylmalate/(R)-2-methylmalate dehydratase large subunit: leuC (HS_0390); 3-isopropylmalate/(R)-2-methylmalate dehydratase small subunit: leuD (HS_0389).
3. 2-Methylmaleate <=> D-erythro-3-Methylmalate. 2-Methylmaleate + H2O <=> D-erythro-3-Methylmalate (R03898, EC 4.2.1.35). Catalysed by 3-isopropylmalate/(R)-2-methylmalate dehydratase large subunit: leuC; 3-isopropylmalate/(R)-2-methylmalate dehydratase small subunit: leuD.
4. D-erythro-3-Methylmalate <=> 2-Oxobutanoate. 2-Oxobutanoate + CO2 + NADH + H+ <=> D-erythro-3-Methylmalate + NAD+ (R00994, EC 1.1.1.85). Catalysed by 3-isopropylmalate dehydrogenase: leuB (HS_0391).

[Further reactions]
  Pyruvate => (S)-2-Acetolactate. (S)-2-Acetolactate + CO2 <=> 2 Pyruvate (R00226, EC 2.2.1.6). Catalysed by acetolactate synthase I/II/III large subunit: ilvG (HS_0147); acetolactate synthase II small subunit: ilvM (HS_0148).
  Itaconate <=> Itaconyl-CoA. ATP + Itaconate + CoA <=> ADP + Orthophosphate + Itaconyl-CoA (R02404, EC 6.2.1.5). Catalysed by succinyl-CoA synthetase alpha subunit: sucD (HS_0956); succinyl-CoA synthetase beta subunit: sucC (HS_0957).
